Pentose and glucuronate interconversions in Neisseria sicca
Subsystem of 490.6 (emmamglass/PATHGENN), a genome-scale metabolic model of Neisseria sicca. It holds 3 reactions and 3 genes.
The model file names no subsystems; reactions are grouped by the subsystem or pathway that their identifiers have in BiGG, VMH, KEGG or MetaCyc, so a group may be only a fragment of its pathway.
The model names genes by KEGG entries, such as sbu:SpiBuddy_3010. These are probably homologs, not this organism's own genes.

reaction | equation | compartment | EC | gene rule | PMID
D-Altronate:NAD+ 3-oxidoreductase | D-Altronate + NAD <=> D-Tagaturonate + NADH + H+ | cytosol | 1.1.1.58 | sbu:SpiBuddy_3010 | -
2,5-dioxopentanoate:NADP+ 5-oxidoreductase | 2,5-Dioxopentanoate + H2O + NADP <=> NADPH + 2-Oxoglutarate + 2 H+ | cytosol | 1.2.1.26, 1.2.1.3 | nsi:A6J88_06175 | -
GALU | UTP + Glucose-1-phosphate <=> PPi + UDP-glucose | cytosol | 2.7.7.9 | nsi:A6J88_12985 | -